Cytosolic phospholipase A2 (gene PLA2G4A, UniProt P47712, HMDBP00060, locus 1q25); also called Lysophospholipase, Phosphatidylcholine 2-acylhydrolase, Phospholipase A2, Phospholipase A2 group IVA, cPLA2 (part 3 of 11)

Organism: Homo sapiens

Associated metabolites
PE(18:3(9Z,12Z,15Z)/22:5(4Z,7Z,10Z,13Z,16Z)); PE(18:3(9Z,12Z,15Z)/22:5(7Z,10Z,13Z,16Z,19Z)); PE(18:3(9Z,12Z,15Z)/22:6(4Z,7Z,10Z,13Z,16Z,19Z)); PE(18:3(9Z,12Z,15Z)/24:0); PE(18:3(9Z,12Z,15Z)/24:1(15Z)); PE(18:3(9Z,12Z,15Z)/P-16:0); PE(18:3(9Z,12Z,15Z)/P-18:0); PE(18:3(9Z,12Z,15Z)/P-18:1(11Z)); PE(18:3(9Z,12Z,15Z)/P-18:1(9Z)); PE(18:4(6Z,9Z,12Z,15Z)/14:0); PE(18:4(6Z,9Z,12Z,15Z)/14:1(9Z)); PE(18:4(6Z,9Z,12Z,15Z)/15:0); PE(18:4(6Z,9Z,12Z,15Z)/16:0); PE(18:4(6Z,9Z,12Z,15Z)/16:1(9Z)); PE(18:4(6Z,9Z,12Z,15Z)/18:0); PE(18:4(6Z,9Z,12Z,15Z)/18:1(11Z)); PE(18:4(6Z,9Z,12Z,15Z)/18:1(9Z)); PE(18:4(6Z,9Z,12Z,15Z)/18:2(9Z,12Z)); PE(18:4(6Z,9Z,12Z,15Z)/18:3(6Z,9Z,12Z)); PE(18:4(6Z,9Z,12Z,15Z)/18:3(9Z,12Z,15Z)); PE(18:4(6Z,9Z,12Z,15Z)/18:4(6Z,9Z,12Z,15Z)); PE(18:4(6Z,9Z,12Z,15Z)/20:0); PE(18:4(6Z,9Z,12Z,15Z)/20:1(11Z)); PE(18:4(6Z,9Z,12Z,15Z)/20:2(11Z,14Z)); PE(18:4(6Z,9Z,12Z,15Z)/20:3(5Z,8Z,11Z)); PE(18:4(6Z,9Z,12Z,15Z)/20:3(8Z,11Z,14Z)); PE(18:4(6Z,9Z,12Z,15Z)/20:4(5Z,8Z,11Z,14Z)); PE(18:4(6Z,9Z,12Z,15Z)/20:4(8Z,11Z,14Z,17Z)); PE(18:4(6Z,9Z,12Z,15Z)/20:5(5Z,8Z,11Z,14Z,17Z)); PE(18:4(6Z,9Z,12Z,15Z)/22:0); PE(18:4(6Z,9Z,12Z,15Z)/22:1(13Z)); PE(18:4(6Z,9Z,12Z,15Z)/22:2(13Z,16Z)); PE(18:4(6Z,9Z,12Z,15Z)/22:4(7Z,10Z,13Z,16Z)); PE(18:4(6Z,9Z,12Z,15Z)/22:5(4Z,7Z,10Z,13Z,16Z)); PE(18:4(6Z,9Z,12Z,15Z)/22:5(7Z,10Z,13Z,16Z,19Z)); PE(18:4(6Z,9Z,12Z,15Z)/22:6(4Z,7Z,10Z,13Z,16Z,19Z)); PE(18:4(6Z,9Z,12Z,15Z)/24:0); PE(18:4(6Z,9Z,12Z,15Z)/24:1(15Z)); PE(18:4(6Z,9Z,12Z,15Z)/P-16:0); PE(18:4(6Z,9Z,12Z,15Z)/P-18:0); PE(18:4(6Z,9Z,12Z,15Z)/P-18:1(11Z)); PE(18:4(6Z,9Z,12Z,15Z)/P-18:1(9Z)); PE(20:0/14:0); PE(20:0/14:1(9Z)); PE(20:0/15:0); PE(20:0/16:0); PE(20:0/16:1(9Z)); PE(20:0/18:0); PE(20:0/18:1(11Z)); PE(20:0/18:1(9Z)); PE(20:0/18:2(9Z,12Z)); PE(20:0/18:3(6Z,9Z,12Z)); PE(20:0/18:3(9Z,12Z,15Z)); PE(20:0/18:4(6Z,9Z,12Z,15Z)); PE(20:0/20:0); PE(20:0/20:1(11Z)); PE(20:0/20:2(11Z,14Z)); PE(20:0/20:3(5Z,8Z,11Z)); PE(20:0/20:3(8Z,11Z,14Z)); PE(20:0/20:4(5Z,8Z,11Z,14Z)); PE(20:0/20:4(8Z,11Z,14Z,17Z)); PE(20:0/20:5(5Z,8Z,11Z,14Z,17Z)); PE(20:0/22:0); PE(20:0/22:1(13Z)); PE(20:0/22:2(13Z,16Z)); PE(20:0/22:4(7Z,10Z,13Z,16Z)); PE(20:0/22:5(4Z,7Z,10Z,13Z,16Z)); PE(20:0/22:5(7Z,10Z,13Z,16Z,19Z)); PE(20:0/22:6(4Z,7Z,10Z,13Z,16Z,19Z)); PE(20:0/24:0); PE(20:0/24:1(15Z)); PE(20:0/P-16:0); PE(20:0/P-18:0); PE(20:0/P-18:1(11Z)); PE(20:0/P-18:1(9Z)); PE(20:1(11Z)/14:0); PE(20:1(11Z)/14:1(9Z)); PE(20:1(11Z)/15:0); PE(20:1(11Z)/16:0); PE(20:1(11Z)/16:1(9Z)); PE(20:1(11Z)/18:0); PE(20:1(11Z)/18:1(11Z)); PE(20:1(11Z)/18:1(9Z)); PE(20:1(11Z)/18:2(9Z,12Z)); PE(20:1(11Z)/18:3(6Z,9Z,12Z)); PE(20:1(11Z)/18:3(9Z,12Z,15Z)); PE(20:1(11Z)/18:4(6Z,9Z,12Z,15Z)); PE(20:1(11Z)/20:0); PE(20:1(11Z)/20:1(11Z)); PE(20:1(11Z)/20:2(11Z,14Z)); PE(20:1(11Z)/20:3(5Z,8Z,11Z)); PE(20:1(11Z)/20:3(8Z,11Z,14Z)); PE(20:1(11Z)/20:4(5Z,8Z,11Z,14Z)); PE(20:1(11Z)/20:4(8Z,11Z,14Z,17Z)); PE(20:1(11Z)/20:5(5Z,8Z,11Z,14Z,17Z)); PE(20:1(11Z)/22:0); PE(20:1(11Z)/22:1(13Z)); PE(20:1(11Z)/22:2(13Z,16Z)); PE(20:1(11Z)/22:4(7Z,10Z,13Z,16Z)); PE(20:1(11Z)/22:5(4Z,7Z,10Z,13Z,16Z)); PE(20:1(11Z)/22:5(7Z,10Z,13Z,16Z,19Z)); PE(20:1(11Z)/22:6(4Z,7Z,10Z,13Z,16Z,19Z)); PE(20:1(11Z)/24:0); PE(20:1(11Z)/24:1(15Z)); PE(20:1(11Z)/P-16:0); PE(20:1(11Z)/P-18:0); PE(20:1(11Z)/P-18:1(11Z)); PE(20:1(11Z)/P-18:1(9Z)); PE(20:2(11Z,14Z)/14:0); PE(20:2(11Z,14Z)/14:1(9Z)); PE(20:2(11Z,14Z)/15:0); PE(20:2(11Z,14Z)/16:0); PE(20:2(11Z,14Z)/16:1(9Z)); PE(20:2(11Z,14Z)/18:0); PE(20:2(11Z,14Z)/18:1(11Z)); PE(20:2(11Z,14Z)/18:1(9Z)); PE(20:2(11Z,14Z)/18:2(9Z,12Z)); PE(20:2(11Z,14Z)/18:3(6Z,9Z,12Z)); PE(20:2(11Z,14Z)/18:3(9Z,12Z,15Z)); PE(20:2(11Z,14Z)/18:4(6Z,9Z,12Z,15Z)); PE(20:2(11Z,14Z)/20:0); PE(20:2(11Z,14Z)/20:1(11Z)); PE(20:2(11Z,14Z)/20:2(11Z,14Z)); PE(20:2(11Z,14Z)/20:3(5Z,8Z,11Z)); PE(20:2(11Z,14Z)/20:3(8Z,11Z,14Z)); PE(20:2(11Z,14Z)/20:4(5Z,8Z,11Z,14Z)); PE(20:2(11Z,14Z)/20:4(8Z,11Z,14Z,17Z)); PE(20:2(11Z,14Z)/20:5(5Z,8Z,11Z,14Z,17Z)); PE(20:2(11Z,14Z)/22:0); PE(20:2(11Z,14Z)/22:1(13Z)); PE(20:2(11Z,14Z)/22:2(13Z,16Z)); PE(20:2(11Z,14Z)/22:4(7Z,10Z,13Z,16Z)); PE(20:2(11Z,14Z)/22:5(4Z,7Z,10Z,13Z,16Z)); PE(20:2(11Z,14Z)/22:5(7Z,10Z,13Z,16Z,19Z)); PE(20:2(11Z,14Z)/22:6(4Z,7Z,10Z,13Z,16Z,19Z)); PE(20:2(11Z,14Z)/24:0); PE(20:2(11Z,14Z)/24:1(15Z)); PE(20:2(11Z,14Z)/P-16:0); PE(20:2(11Z,14Z)/P-18:0); PE(20:2(11Z,14Z)/P-18:1(11Z)); PE(20:2(11Z,14Z)/P-18:1(9Z)); PE(20:3(5Z,8Z,11Z)/14:0); PE(20:3(5Z,8Z,11Z)/14:1(9Z)); PE(20:3(5Z,8Z,11Z)/15:0); PE(20:3(5Z,8Z,11Z)/16:0); PE(20:3(5Z,8Z,11Z)/16:1(9Z)); PE(20:3(5Z,8Z,11Z)/18:0); PE(20:3(5Z,8Z,11Z)/18:1(11Z)); PE(20:3(5Z,8Z,11Z)/18:1(9Z)); PE(20:3(5Z,8Z,11Z)/18:2(9Z,12Z)); PE(20:3(5Z,8Z,11Z)/18:3(6Z,9Z,12Z)); PE(20:3(5Z,8Z,11Z)/18:3(9Z,12Z,15Z)); PE(20:3(5Z,8Z,11Z)/18:4(6Z,9Z,12Z,15Z)); PE(20:3(5Z,8Z,11Z)/20:0); PE(20:3(5Z,8Z,11Z)/20:1(11Z)); PE(20:3(5Z,8Z,11Z)/20:2(11Z,14Z)); PE(20:3(5Z,8Z,11Z)/20:3(5Z,8Z,11Z)); PE(20:3(5Z,8Z,11Z)/20:3(8Z,11Z,14Z)); PE(20:3(5Z,8Z,11Z)/20:4(5Z,8Z,11Z,14Z)); PE(20:3(5Z,8Z,11Z)/20:4(8Z,11Z,14Z,17Z)); PE(20:3(5Z,8Z,11Z)/20:5(5Z,8Z,11Z,14Z,17Z)); PE(20:3(5Z,8Z,11Z)/22:0); PE(20:3(5Z,8Z,11Z)/22:1(13Z)); PE(20:3(5Z,8Z,11Z)/22:2(13Z,16Z)); PE(20:3(5Z,8Z,11Z)/22:4(7Z,10Z,13Z,16Z)); PE(20:3(5Z,8Z,11Z)/22:5(4Z,7Z,10Z,13Z,16Z)); PE(20:3(5Z,8Z,11Z)/22:5(7Z,10Z,13Z,16Z,19Z)); PE(20:3(5Z,8Z,11Z)/22:6(4Z,7Z,10Z,13Z,16Z,19Z)); PE(20:3(5Z,8Z,11Z)/24:0); PE(20:3(5Z,8Z,11Z)/24:1(15Z)); PE(20:3(5Z,8Z,11Z)/P-16:0); PE(20:3(5Z,8Z,11Z)/P-18:0); PE(20:3(5Z,8Z,11Z)/P-18:1(11Z)); PE(20:3(5Z,8Z,11Z)/P-18:1(9Z)); PE(20:3(8Z,11Z,14Z)/14:0); PE(20:3(8Z,11Z,14Z)/14:1(9Z)); PE(20:3(8Z,11Z,14Z)/15:0); PE(20:3(8Z,11Z,14Z)/16:0); PE(20:3(8Z,11Z,14Z)/16:1(9Z)); PE(20:3(8Z,11Z,14Z)/18:0); PE(20:3(8Z,11Z,14Z)/18:1(11Z)); PE(20:3(8Z,11Z,14Z)/18:1(9Z)); PE(20:3(8Z,11Z,14Z)/18:2(9Z,12Z)); PE(20:3(8Z,11Z,14Z)/18:3(6Z,9Z,12Z)); PE(20:3(8Z,11Z,14Z)/18:3(9Z,12Z,15Z)); PE(20:3(8Z,11Z,14Z)/18:4(6Z,9Z,12Z,15Z)); PE(20:3(8Z,11Z,14Z)/20:0); PE(20:3(8Z,11Z,14Z)/20:1(11Z)); PE(20:3(8Z,11Z,14Z)/20:2(11Z,14Z)); PE(20:3(8Z,11Z,14Z)/20:3(5Z,8Z,11Z)); PE(20:3(8Z,11Z,14Z)/20:3(8Z,11Z,14Z)); PE(20:3(8Z,11Z,14Z)/20:4(5Z,8Z,11Z,14Z)); PE(20:3(8Z,11Z,14Z)/20:4(8Z,11Z,14Z,17Z)); PE(20:3(8Z,11Z,14Z)/20:5(5Z,8Z,11Z,14Z,17Z)); PE(20:3(8Z,11Z,14Z)/22:0); PE(20:3(8Z,11Z,14Z)/22:1(13Z)); PE(20:3(8Z,11Z,14Z)/22:2(13Z,16Z)); PE(20:3(8Z,11Z,14Z)/22:4(7Z,10Z,13Z,16Z)); PE(20:3(8Z,11Z,14Z)/22:5(4Z,7Z,10Z,13Z,16Z)); PE(20:3(8Z,11Z,14Z)/22:5(7Z,10Z,13Z,16Z,19Z)); PE(20:3(8Z,11Z,14Z)/22:6(4Z,7Z,10Z,13Z,16Z,19Z)); PE(20:3(8Z,11Z,14Z)/24:0); PE(20:3(8Z,11Z,14Z)/24:1(15Z)); PE(20:3(8Z,11Z,14Z)/P-16:0); PE(20:3(8Z,11Z,14Z)/P-18:0); PE(20:3(8Z,11Z,14Z)/P-18:1(11Z)); PE(20:3(8Z,11Z,14Z)/P-18:1(9Z)); PE(20:4(5Z,8Z,11Z,14Z)/14:0); PE(20:4(5Z,8Z,11Z,14Z)/14:1(9Z)); PE(20:4(5Z,8Z,11Z,14Z)/15:0); PE(20:4(5Z,8Z,11Z,14Z)/16:0); PE(20:4(5Z,8Z,11Z,14Z)/16:1(9Z)); PE(20:4(5Z,8Z,11Z,14Z)/18:0); PE(20:4(5Z,8Z,11Z,14Z)/18:1(11Z)); PE(20:4(5Z,8Z,11Z,14Z)/18:1(9Z)); PE(20:4(5Z,8Z,11Z,14Z)/18:2(9Z,12Z)); PE(20:4(5Z,8Z,11Z,14Z)/18:3(6Z,9Z,12Z)); PE(20:4(5Z,8Z,11Z,14Z)/18:3(9Z,12Z,15Z)); PE(20:4(5Z,8Z,11Z,14Z)/18:4(6Z,9Z,12Z,15Z)); PE(20:4(5Z,8Z,11Z,14Z)/20:0); PE(20:4(5Z,8Z,11Z,14Z)/20:1(11Z)); PE(20:4(5Z,8Z,11Z,14Z)/20:2(11Z,14Z)); PE(20:4(5Z,8Z,11Z,14Z)/20:3(5Z,8Z,11Z)); PE(20:4(5Z,8Z,11Z,14Z)/20:3(8Z,11Z,14Z)); PE(20:4(5Z,8Z,11Z,14Z)/20:4(5Z,8Z,11Z,14Z)); PE(20:4(5Z,8Z,11Z,14Z)/20:4(8Z,11Z,14Z,17Z)); PE(20:4(5Z,8Z,11Z,14Z)/20:5(5Z,8Z,11Z,14Z,17Z)); PE(20:4(5Z,8Z,11Z,14Z)/22:0); PE(20:4(5Z,8Z,11Z,14Z)/22:1(13Z)); PE(20:4(5Z,8Z,11Z,14Z)/22:2(13Z,16Z)); PE(20:4(5Z,8Z,11Z,14Z)/22:4(7Z,10Z,13Z,16Z)); PE(20:4(5Z,8Z,11Z,14Z)/22:5(4Z,7Z,10Z,13Z,16Z)); PE(20:4(5Z,8Z,11Z,14Z)/22:5(7Z,10Z,13Z,16Z,19Z)); PE(20:4(5Z,8Z,11Z,14Z)/22:6(4Z,7Z,10Z,13Z,16Z,19Z)); PE(20:4(5Z,8Z,11Z,14Z)/24:0); PE(20:4(5Z,8Z,11Z,14Z)/24:1(15Z)); PE(20:4(5Z,8Z,11Z,14Z)/P-16:0); PE(20:4(5Z,8Z,11Z,14Z)/P-18:0); PE(20:4(5Z,8Z,11Z,14Z)/P-18:1(11Z)); PE(20:4(5Z,8Z,11Z,14Z)/P-18:1(9Z)); PE(20:4(8Z,11Z,14Z,17Z)/14:0); PE(20:4(8Z,11Z,14Z,17Z)/14:1(9Z)); PE(20:4(8Z,11Z,14Z,17Z)/15:0); PE(20:4(8Z,11Z,14Z,17Z)/16:0); PE(20:4(8Z,11Z,14Z,17Z)/16:1(9Z)); PE(20:4(8Z,11Z,14Z,17Z)/18:0); PE(20:4(8Z,11Z,14Z,17Z)/18:1(11Z)); PE(20:4(8Z,11Z,14Z,17Z)/18:1(9Z)); PE(20:4(8Z,11Z,14Z,17Z)/18:2(9Z,12Z)); PE(20:4(8Z,11Z,14Z,17Z)/18:3(6Z,9Z,12Z)); PE(20:4(8Z,11Z,14Z,17Z)/18:3(9Z,12Z,15Z)); PE(20:4(8Z,11Z,14Z,17Z)/18:4(6Z,9Z,12Z,15Z)); PE(20:4(8Z,11Z,14Z,17Z)/20:0); PE(20:4(8Z,11Z,14Z,17Z)/20:1(11Z)); PE(20:4(8Z,11Z,14Z,17Z)/20:2(11Z,14Z)); PE(20:4(8Z,11Z,14Z,17Z)/20:3(5Z,8Z,11Z)); PE(20:4(8Z,11Z,14Z,17Z)/20:3(8Z,11Z,14Z)); PE(20:4(8Z,11Z,14Z,17Z)/20:4(5Z,8Z,11Z,14Z)); PE(20:4(8Z,11Z,14Z,17Z)/20:4(8Z,11Z,14Z,17Z)); PE(20:4(8Z,11Z,14Z,17Z)/20:5(5Z,8Z,11Z,14Z,17Z)); PE(20:4(8Z,11Z,14Z,17Z)/22:0); PE(20:4(8Z,11Z,14Z,17Z)/22:1(13Z)); PE(20:4(8Z,11Z,14Z,17Z)/22:2(13Z,16Z)); PE(20:4(8Z,11Z,14Z,17Z)/22:4(7Z,10Z,13Z,16Z)); PE(20:4(8Z,11Z,14Z,17Z)/22:5(4Z,7Z,10Z,13Z,16Z)); PE(20:4(8Z,11Z,14Z,17Z)/22:5(7Z,10Z,13Z,16Z,19Z)); PE(20:4(8Z,11Z,14Z,17Z)/22:6(4Z,7Z,10Z,13Z,16Z,19Z)); PE(20:4(8Z,11Z,14Z,17Z)/24:0); PE(20:4(8Z,11Z,14Z,17Z)/24:1(15Z)); PE(20:4(8Z,11Z,14Z,17Z)/P-16:0); PE(20:4(8Z,11Z,14Z,17Z)/P-18:0); PE(20:4(8Z,11Z,14Z,17Z)/P-18:1(11Z)); PE(20:4(8Z,11Z,14Z,17Z)/P-18:1(9Z)); PE(20:5(5Z,8Z,11Z,14Z,17Z)/14:0); PE(20:5(5Z,8Z,11Z,14Z,17Z)/14:1(9Z)); PE(20:5(5Z,8Z,11Z,14Z,17Z)/15:0); PE(20:5(5Z,8Z,11Z,14Z,17Z)/16:0); PE(20:5(5Z,8Z,11Z,14Z,17Z)/16:1(9Z)); PE(20:5(5Z,8Z,11Z,14Z,17Z)/18:0); PE(20:5(5Z,8Z,11Z,14Z,17Z)/18:1(11Z)); PE(20:5(5Z,8Z,11Z,14Z,17Z)/18:1(9Z)); PE(20:5(5Z,8Z,11Z,14Z,17Z)/18:2(9Z,12Z)); PE(20:5(5Z,8Z,11Z,14Z,17Z)/18:3(6Z,9Z,12Z)); PE(20:5(5Z,8Z,11Z,14Z,17Z)/18:3(9Z,12Z,15Z)); PE(20:5(5Z,8Z,11Z,14Z,17Z)/18:4(6Z,9Z,12Z,15Z)); PE(20:5(5Z,8Z,11Z,14Z,17Z)/20:0); PE(20:5(5Z,8Z,11Z,14Z,17Z)/20:1(11Z)); PE(20:5(5Z,8Z,11Z,14Z,17Z)/20:2(11Z,14Z)); PE(20:5(5Z,8Z,11Z,14Z,17Z)/20:3(5Z,8Z,11Z)); PE(20:5(5Z,8Z,11Z,14Z,17Z)/20:3(8Z,11Z,14Z)); PE(20:5(5Z,8Z,11Z,14Z,17Z)/20:4(5Z,8Z,11Z,14Z)); PE(20:5(5Z,8Z,11Z,14Z,17Z)/20:4(8Z,11Z,14Z,17Z)); PE(20:5(5Z,8Z,11Z,14Z,17Z)/20:5(5Z,8Z,11Z,14Z,17Z)); PE(20:5(5Z,8Z,11Z,14Z,17Z)/22:0); PE(20:5(5Z,8Z,11Z,14Z,17Z)/22:1(13Z)); PE(20:5(5Z,8Z,11Z,14Z,17Z)/22:2(13Z,16Z)); PE(20:5(5Z,8Z,11Z,14Z,17Z)/22:4(7Z,10Z,13Z,16Z)); PE(20:5(5Z,8Z,11Z,14Z,17Z)/22:5(4Z,7Z,10Z,13Z,16Z)); PE(20:5(5Z,8Z,11Z,14Z,17Z)/22:5(7Z,10Z,13Z,16Z,19Z)); PE(20:5(5Z,8Z,11Z,14Z,17Z)/22:6(4Z,7Z,10Z,13Z,16Z,19Z)); PE(20:5(5Z,8Z,11Z,14Z,17Z)/24:0); PE(20:5(5Z,8Z,11Z,14Z,17Z)/24:1(15Z)); PE(20:5(5Z,8Z,11Z,14Z,17Z)/P-16:0); PE(20:5(5Z,8Z,11Z,14Z,17Z)/P-18:0); PE(20:5(5Z,8Z,11Z,14Z,17Z)/P-18:1(11Z)); PE(20:5(5Z,8Z,11Z,14Z,17Z)/P-18:1(9Z)); PE(22:0/14:0); PE(22:0/14:1(9Z)); PE(22:0/15:0); PE(22:0/16:0); PE(22:0/16:1(9Z)); PE(22:0/18:0); PE(22:0/18:1(11Z)); PE(22:0/18:1(9Z)); PE(22:0/18:2(9Z,12Z)); PE(22:0/18:3(6Z,9Z,12Z)); PE(22:0/18:3(9Z,12Z,15Z)); PE(22:0/18:4(6Z,9Z,12Z,15Z)); PE(22:0/20:0); PE(22:0/20:1(11Z)); PE(22:0/20:2(11Z,14Z)); PE(22:0/20:3(5Z,8Z,11Z)); PE(22:0/20:3(8Z,11Z,14Z)); PE(22:0/20:4(5Z,8Z,11Z,14Z)); PE(22:0/20:4(8Z,11Z,14Z,17Z)); PE(22:0/20:5(5Z,8Z,11Z,14Z,17Z)); PE(22:0/22:0); PE(22:0/22:1(13Z)); PE(22:0/22:2(13Z,16Z)); PE(22:0/22:4(7Z,10Z,13Z,16Z)); PE(22:0/22:5(4Z,7Z,10Z,13Z,16Z)); PE(22:0/22:5(7Z,10Z,13Z,16Z,19Z)); PE(22:0/22:6(4Z,7Z,10Z,13Z,16Z,19Z)); PE(22:0/24:0); PE(22:0/24:1(15Z)); PE(22:0/P-16:0); PE(22:0/P-18:0); PE(22:0/P-18:1(11Z)); PE(22:0/P-18:1(9Z)); PE(22:1(13Z)/14:0); PE(22:1(13Z)/14:1(9Z)); PE(22:1(13Z)/15:0); PE(22:1(13Z)/16:0); PE(22:1(13Z)/16:1(9Z)); PE(22:1(13Z)/18:0); PE(22:1(13Z)/18:1(11Z)); PE(22:1(13Z)/18:1(9Z)); PE(22:1(13Z)/18:2(9Z,12Z)); PE(22:1(13Z)/18:3(6Z,9Z,12Z)); PE(22:1(13Z)/18:3(9Z,12Z,15Z)); PE(22:1(13Z)/18:4(6Z,9Z,12Z,15Z)); PE(22:1(13Z)/20:0); PE(22:1(13Z)/20:1(11Z)); PE(22:1(13Z)/20:2(11Z,14Z)); PE(22:1(13Z)/20:3(5Z,8Z,11Z)); PE(22:1(13Z)/20:3(8Z,11Z,14Z)); PE(22:1(13Z)/20:4(5Z,8Z,11Z,14Z)); PE(22:1(13Z)/20:4(8Z,11Z,14Z,17Z)); PE(22:1(13Z)/20:5(5Z,8Z,11Z,14Z,17Z)); PE(22:1(13Z)/22:0); PE(22:1(13Z)/22:1(13Z)); PE(22:1(13Z)/22:2(13Z,16Z)); PE(22:1(13Z)/22:4(7Z,10Z,13Z,16Z)); PE(22:1(13Z)/22:5(4Z,7Z,10Z,13Z,16Z)); PE(22:1(13Z)/22:5(7Z,10Z,13Z,16Z,19Z)); PE(22:1(13Z)/22:6(4Z,7Z,10Z,13Z,16Z,19Z)); PE(22:1(13Z)/24:0); PE(22:1(13Z)/24:1(15Z)); PE(22:1(13Z)/P-16:0); PE(22:1(13Z)/P-18:0); PE(22:1(13Z)/P-18:1(11Z)); PE(22:1(13Z)/P-18:1(9Z)); PE(22:2(13Z,16Z)/14:0); PE(22:2(13Z,16Z)/14:1(9Z)); PE(22:2(13Z,16Z)/15:0); PE(22:2(13Z,16Z)/16:0); PE(22:2(13Z,16Z)/16:1(9Z)); PE(22:2(13Z,16Z)/18:0); PE(22:2(13Z,16Z)/18:1(11Z)); PE(22:2(13Z,16Z)/18:1(9Z)); PE(22:2(13Z,16Z)/18:2(9Z,12Z)); PE(22:2(13Z,16Z)/18:3(6Z,9Z,12Z)); PE(22:2(13Z,16Z)/18:3(9Z,12Z,15Z)); PE(22:2(13Z,16Z)/18:4(6Z,9Z,12Z,15Z)); PE(22:2(13Z,16Z)/20:0); PE(22:2(13Z,16Z)/20:1(11Z)); PE(22:2(13Z,16Z)/20:2(11Z,14Z)); PE(22:2(13Z,16Z)/20:3(5Z,8Z,11Z)); PE(22:2(13Z,16Z)/20:3(8Z,11Z,14Z)); PE(22:2(13Z,16Z)/20:4(5Z,8Z,11Z,14Z)); PE(22:2(13Z,16Z)/20:4(8Z,11Z,14Z,17Z)); PE(22:2(13Z,16Z)/20:5(5Z,8Z,11Z,14Z,17Z)); PE(22:2(13Z,16Z)/22:0); PE(22:2(13Z,16Z)/22:1(13Z)); PE(22:2(13Z,16Z)/22:2(13Z,16Z)); PE(22:2(13Z,16Z)/22:4(7Z,10Z,13Z,16Z)); PE(22:2(13Z,16Z)/22:5(4Z,7Z,10Z,13Z,16Z)); PE(22:2(13Z,16Z)/22:5(7Z,10Z,13Z,16Z,19Z)); PE(22:2(13Z,16Z)/22:6(4Z,7Z,10Z,13Z,16Z,19Z)); PE(22:2(13Z,16Z)/24:0); PE(22:2(13Z,16Z)/24:1(15Z)); PE(22:2(13Z,16Z)/P-16:0); PE(22:2(13Z,16Z)/P-18:0); PE(22:2(13Z,16Z)/P-18:1(11Z)); PE(22:2(13Z,16Z)/P-18:1(9Z)); PE(22:4(7Z,10Z,13Z,16Z)/14:0); PE(22:4(7Z,10Z,13Z,16Z)/14:1(9Z)); PE(22:4(7Z,10Z,13Z,16Z)/15:0); PE(22:4(7Z,10Z,13Z,16Z)/16:0); PE(22:4(7Z,10Z,13Z,16Z)/16:1(9Z)); PE(22:4(7Z,10Z,13Z,16Z)/18:0); PE(22:4(7Z,10Z,13Z,16Z)/18:1(11Z)); PE(22:4(7Z,10Z,13Z,16Z)/18:1(9Z)); PE(22:4(7Z,10Z,13Z,16Z)/18:2(9Z,12Z)); PE(22:4(7Z,10Z,13Z,16Z)/18:3(6Z,9Z,12Z)); PE(22:4(7Z,10Z,13Z,16Z)/18:3(9Z,12Z,15Z)); PE(22:4(7Z,10Z,13Z,16Z)/18:4(6Z,9Z,12Z,15Z)); PE(22:4(7Z,10Z,13Z,16Z)/20:0); PE(22:4(7Z,10Z,13Z,16Z)/20:1(11Z)); PE(22:4(7Z,10Z,13Z,16Z)/20:2(11Z,14Z)); PE(22:4(7Z,10Z,13Z,16Z)/20:3(5Z,8Z,11Z)); PE(22:4(7Z,10Z,13Z,16Z)/20:4(5Z,8Z,11Z,14Z)); PE(22:4(7Z,10Z,13Z,16Z)/20:4(8Z,11Z,14Z,17Z)); PE(22:4(7Z,10Z,13Z,16Z)/20:5(5Z,8Z,11Z,14Z,17Z)); PE(22:4(7Z,10Z,13Z,16Z)/22:0); PE(22:4(7Z,10Z,13Z,16Z)/22:1(13Z)); PE(22:4(7Z,10Z,13Z,16Z)/22:2(13Z,16Z)); PE(22:4(7Z,10Z,13Z,16Z)/22:4(7Z,10Z,13Z,16Z)); PE(22:4(7Z,10Z,13Z,16Z)/22:5(4Z,7Z,10Z,13Z,16Z)); PE(22:4(7Z,10Z,13Z,16Z)/22:5(7Z,10Z,13Z,16Z,19Z)); PE(22:4(7Z,10Z,13Z,16Z)/22:6(4Z,7Z,10Z,13Z,16Z,19Z)); PE(22:4(7Z,10Z,13Z,16Z)/24:0); PE(22:4(7Z,10Z,13Z,16Z)/24:1(15Z)); PE(22:4(7Z,10Z,13Z,16Z)/20:3(8Z,11Z,14Z)); PE(22:4(7Z,10Z,13Z,16Z)/P-16:0); PE(22:4(7Z,10Z,13Z,16Z)/P-18:0); PE(22:4(7Z,10Z,13Z,16Z)/P-18:1(11Z)); PE(22:4(7Z,10Z,13Z,16Z)/P-18:1(9Z)); PE(22:5(4Z,7Z,10Z,13Z,16Z)/14:0); PE(22:5(4Z,7Z,10Z,13Z,16Z)/14:1(9Z)); PE(22:5(4Z,7Z,10Z,13Z,16Z)/15:0); PE(22:5(4Z,7Z,10Z,13Z,16Z)/16:0); PE(22:5(4Z,7Z,10Z,13Z,16Z)/16:1(9Z)); PE(22:5(4Z,7Z,10Z,13Z,16Z)/18:0); PE(22:5(4Z,7Z,10Z,13Z,16Z)/18:1(11Z)); PE(22:5(4Z,7Z,10Z,13Z,16Z)/18:1(9Z)); PE(22:5(4Z,7Z,10Z,13Z,16Z)/18:2(9Z,12Z)); PE(22:5(4Z,7Z,10Z,13Z,16Z)/18:3(6Z,9Z,12Z)); PE(22:5(4Z,7Z,10Z,13Z,16Z)/18:3(9Z,12Z,15Z)); PE(22:5(4Z,7Z,10Z,13Z,16Z)/18:4(6Z,9Z,12Z,15Z)); PE(22:5(4Z,7Z,10Z,13Z,16Z)/20:0); PE(22:5(4Z,7Z,10Z,13Z,16Z)/20:1(11Z)); PE(22:5(4Z,7Z,10Z,13Z,16Z)/20:2(11Z,14Z)); PE(22:5(4Z,7Z,10Z,13Z,16Z)/20:3(5Z,8Z,11Z)); PE(22:5(4Z,7Z,10Z,13Z,16Z)/20:3(8Z,11Z,14Z)); PE(22:5(4Z,7Z,10Z,13Z,16Z)/20:4(5Z,8Z,11Z,14Z)); PE(22:5(4Z,7Z,10Z,13Z,16Z)/20:4(8Z,11Z,14Z,17Z)); PE(22:5(4Z,7Z,10Z,13Z,16Z)/20:5(5Z,8Z,11Z,14Z,17Z)); PE(22:5(4Z,7Z,10Z,13Z,16Z)/22:0); PE(22:5(4Z,7Z,10Z,13Z,16Z)/22:1(13Z)); PE(22:5(4Z,7Z,10Z,13Z,16Z)/22:2(13Z,16Z)); PE(22:5(4Z,7Z,10Z,13Z,16Z)/22:4(7Z,10Z,13Z,16Z)); PE(22:5(4Z,7Z,10Z,13Z,16Z)/22:5(4Z,7Z,10Z,13Z,16Z)); PE(22:5(4Z,7Z,10Z,13Z,16Z)/22:5(7Z,10Z,13Z,16Z,19Z)); PE(22:5(4Z,7Z,10Z,13Z,16Z)/22:6(4Z,7Z,10Z,13Z,16Z,19Z)); PE(22:5(4Z,7Z,10Z,13Z,16Z)/24:0); PE(22:5(4Z,7Z,10Z,13Z,16Z)/24:1(15Z)); PE(22:5(4Z,7Z,10Z,13Z,16Z)/P-16:0); PE(22:5(4Z,7Z,10Z,13Z,16Z)/P-18:0); PE(22:5(4Z,7Z,10Z,13Z,16Z)/P-18:1(11Z)); PE(22:5(4Z,7Z,10Z,13Z,16Z)/P-18:1(9Z)); PE(22:5(7Z,10Z,13Z,16Z,19Z)/14:0); PE(22:5(7Z,10Z,13Z,16Z,19Z)/14:1(9Z)); PE(22:5(7Z,10Z,13Z,16Z,19Z)/15:0); PE(22:5(7Z,10Z,13Z,16Z,19Z)/16:0); PE(22:5(7Z,10Z,13Z,16Z,19Z)/16:1(9Z)); PE(22:5(7Z,10Z,13Z,16Z,19Z)/18:0); PE(22:5(7Z,10Z,13Z,16Z,19Z)/18:1(11Z)); PE(22:5(7Z,10Z,13Z,16Z,19Z)/18:1(9Z)); PE(22:5(7Z,10Z,13Z,16Z,19Z)/18:2(9Z,12Z)); PE(22:5(7Z,10Z,13Z,16Z,19Z)/18:3(6Z,9Z,12Z)); PE(22:5(7Z,10Z,13Z,16Z,19Z)/18:3(9Z,12Z,15Z)); PE(22:5(7Z,10Z,13Z,16Z,19Z)/18:4(6Z,9Z,12Z,15Z)); PE(22:5(7Z,10Z,13Z,16Z,19Z)/20:0); PE(22:5(7Z,10Z,13Z,16Z,19Z)/20:1(11Z)); PE(22:5(7Z,10Z,13Z,16Z,19Z)/20:2(11Z,14Z)); PE(22:5(7Z,10Z,13Z,16Z,19Z)/20:3(5Z,8Z,11Z)); PE(22:5(7Z,10Z,13Z,16Z,19Z)/20:3(8Z,11Z,14Z)); PE(22:5(7Z,10Z,13Z,16Z,19Z)/20:4(5Z,8Z,11Z,14Z)); PE(22:5(7Z,10Z,13Z,16Z,19Z)/20:4(8Z,11Z,14Z,17Z)); PE(22:5(7Z,10Z,13Z,16Z,19Z)/20:5(5Z,8Z,11Z,14Z,17Z)); PE(22:5(7Z,10Z,13Z,16Z,19Z)/22:0); PE(22:5(7Z,10Z,13Z,16Z,19Z)/22:1(13Z)); PE(22:5(7Z,10Z,13Z,16Z,19Z)/22:2(13Z,16Z)); PE(22:5(7Z,10Z,13Z,16Z,19Z)/22:4(7Z,10Z,13Z,16Z)); PE(22:5(7Z,10Z,13Z,16Z,19Z)/22:5(4Z,7Z,10Z,13Z,16Z)); PE(22:5(7Z,10Z,13Z,16Z,19Z)/22:5(7Z,10Z,13Z,16Z,19Z)); PE(22:5(7Z,10Z,13Z,16Z,19Z)/22:6(4Z,7Z,10Z,13Z,16Z,19Z)); PE(22:5(7Z,10Z,13Z,16Z,19Z)/24:0); PE(22:5(7Z,10Z,13Z,16Z,19Z)/24:1(15Z)); PE(22:5(7Z,10Z,13Z,16Z,19Z)/P-16:0); PE(22:5(7Z,10Z,13Z,16Z,19Z)/P-18:0); PE(22:5(7Z,10Z,13Z,16Z,19Z)/P-18:1(11Z)); PE(22:5(7Z,10Z,13Z,16Z,19Z)/P-18:1(9Z)); PE(22:6(4Z,7Z,10Z,13Z,16Z,19Z)/14:0); PE(22:6(4Z,7Z,10Z,13Z,16Z,19Z)/14:1(9Z)); PE(22:6(4Z,7Z,10Z,13Z,16Z,19Z)/15:0); PE(22:6(4Z,7Z,10Z,13Z,16Z,19Z)/16:0); PE(22:6(4Z,7Z,10Z,13Z,16Z,19Z)/16:1(9Z)); PE(22:6(4Z,7Z,10Z,13Z,16Z,19Z)/18:0); PE(22:6(4Z,7Z,10Z,13Z,16Z,19Z)/18:1(11Z)); PE(22:6(4Z,7Z,10Z,13Z,16Z,19Z)/18:1(9Z)); PE(22:6(4Z,7Z,10Z,13Z,16Z,19Z)/18:2(9Z,12Z)); PE(22:6(4Z,7Z,10Z,13Z,16Z,19Z)/18:3(6Z,9Z,12Z)); PE(22:6(4Z,7Z,10Z,13Z,16Z,19Z)/18:3(9Z,12Z,15Z)); PE(22:6(4Z,7Z,10Z,13Z,16Z,19Z)/18:4(6Z,9Z,12Z,15Z)); PE(22:6(4Z,7Z,10Z,13Z,16Z,19Z)/20:0); PE(22:6(4Z,7Z,10Z,13Z,16Z,19Z)/20:1(11Z)); PE(22:6(4Z,7Z,10Z,13Z,16Z,19Z)/20:2(11Z,14Z)); PE(22:6(4Z,7Z,10Z,13Z,16Z,19Z)/20:3(5Z,8Z,11Z)); PE(22:6(4Z,7Z,10Z,13Z,16Z,19Z)/20:3(8Z,11Z,14Z)); PE(22:6(4Z,7Z,10Z,13Z,16Z,19Z)/20:4(5Z,8Z,11Z,14Z)); PE(22:6(4Z,7Z,10Z,13Z,16Z,19Z)/20:4(8Z,11Z,14Z,17Z)); PE(22:6(4Z,7Z,10Z,13Z,16Z,19Z)/20:5(5Z,8Z,11Z,14Z,17Z)); PE(22:6(4Z,7Z,10Z,13Z,16Z,19Z)/22:0); PE(22:6(4Z,7Z,10Z,13Z,16Z,19Z)/22:1(13Z)); PE(22:6(4Z,7Z,10Z,13Z,16Z,19Z)/22:2(13Z,16Z)); PE(22:6(4Z,7Z,10Z,13Z,16Z,19Z)/22:4(7Z,10Z,13Z,16Z)); PE(22:6(4Z,7Z,10Z,13Z,16Z,19Z)/22:5(4Z,7Z,10Z,13Z,16Z)); PE(22:6(4Z,7Z,10Z,13Z,16Z,19Z)/22:5(7Z,10Z,13Z,16Z,19Z)); PE(22:6(4Z,7Z,10Z,13Z,16Z,19Z)/22:6(4Z,7Z,10Z,13Z,16Z,19Z)); PE(22:6(4Z,7Z,10Z,13Z,16Z,19Z)/24:0); PE(22:6(4Z,7Z,10Z,13Z,16Z,19Z)/24:1(15Z)); PE(22:6(4Z,7Z,10Z,13Z,16Z,19Z)/P-16:0); PE(22:6(4Z,7Z,10Z,13Z,16Z,19Z)/P-18:0); PE(22:6(4Z,7Z,10Z,13Z,16Z,19Z)/P-18:1(11Z)); PE(22:6(4Z,7Z,10Z,13Z,16Z,19Z)/P-18:1(9Z)); PE(24:0/14:0); PE(24:0/14:1(9Z)); PE(24:0/15:0); PE(24:0/16:0); PE(24:0/16:1(9Z)); PE(24:0/18:0); PE(24:0/18:1(11Z)); PE(24:0/18:1(9Z)); PE(24:0/18:2(9Z,12Z)); PE(24:0/18:3(6Z,9Z,12Z)); PE(24:0/18:3(9Z,12Z,15Z)); PE(24:0/18:4(6Z,9Z,12Z,15Z)); PE(24:0/20:0); PE(24:0/20:1(11Z)); PE(24:0/20:2(11Z,14Z)); PE(24:0/20:3(5Z,8Z,11Z)); PE(24:0/20:3(8Z,11Z,14Z)); PE(24:0/20:4(5Z,8Z,11Z,14Z)); PE(24:0/20:4(8Z,11Z,14Z,17Z)); PE(24:0/20:5(5Z,8Z,11Z,14Z,17Z)); PE(24:0/22:0); PE(24:0/22:1(13Z)); PE(24:0/22:2(13Z,16Z)); PE(24:0/22:4(7Z,10Z,13Z,16Z)); PE(24:0/22:5(4Z,7Z,10Z,13Z,16Z)); PE(24:0/22:5(7Z,10Z,13Z,16Z,19Z)); PE(24:0/22:6(4Z,7Z,10Z,13Z,16Z,19Z)); PE(24:0/24:0); PE(24:0/24:1(15Z)); PE(24:0/P-16:0); PE(24:0/P-18:0); PE(24:0/P-18:1(11Z)); PE(24:0/P-18:1(9Z)); PE(24:1(15Z)/14:0); PE(24:1(15Z)/14:1(9Z)); PE(24:1(15Z)/15:0); PE(24:1(15Z)/16:0); PE(24:1(15Z)/16:1(9Z)); PE(24:1(15Z)/18:0); PE(24:1(15Z)/18:1(11Z)); PE(24:1(15Z)/18:1(9Z)); PE(24:1(15Z)/18:2(9Z,12Z)); PE(24:1(15Z)/18:3(6Z,9Z,12Z)); PE(24:1(15Z)/18:3(9Z,12Z,15Z)); PE(24:1(15Z)/18:4(6Z,9Z,12Z,15Z)); PE(24:1(15Z)/20:0); PE(24:1(15Z)/20:1(11Z)); PE(24:1(15Z)/20:2(11Z,14Z)); PE(24:1(15Z)/20:3(5Z,8Z,11Z)); PE(24:1(15Z)/20:3(8Z,11Z,14Z)); PE(24:1(15Z)/20:4(5Z,8Z,11Z,14Z)); PE(24:1(15Z)/20:4(8Z,11Z,14Z,17Z)); PE(24:1(15Z)/20:5(5Z,8Z,11Z,14Z,17Z)); PE(24:1(15Z)/22:0); PE(24:1(15Z)/22:1(13Z)); PE(24:1(15Z)/22:2(13Z,16Z)); PE(24:1(15Z)/22:4(7Z,10Z,13Z,16Z)); PE(24:1(15Z)/22:5(4Z,7Z,10Z,13Z,16Z)); PE(24:1(15Z)/22:5(7Z,10Z,13Z,16Z,19Z)); PE(24:1(15Z)/22:6(4Z,7Z,10Z,13Z,16Z,19Z)); PE(24:1(15Z)/24:0); PE(24:1(15Z)/24:1(15Z)); PE(24:1(15Z)/P-16:0); PE(24:1(15Z)/P-18:0); PE(24:1(15Z)/P-18:1(11Z)); PE(24:1(15Z)/P-18:1(9Z)); LysoPC(O-18:0/0:0); PE(P-16:0/16:0); PC(O-16:0/18:2(9Z,12Z)) (PMID 12486725); PE(P-18:0/20:4(5Z,8Z,11Z,14Z)) (PMID 12486725); PE(P-16:0/22:6(4Z,7Z,10Z,13Z,16Z,19Z)) (PMID 12486725); PC(18:1(9Z)e/2:0); Tridecanoic acid; Myristic acid; Palmitic acid; Heptadecanoyl CoA; Stearic acid; Arachidic acid; LysoPC(17:0/0:0); Heptadecanoic acid; Pentadecanoic acid; PC(O-14:0/16:0); PC(O-14:0/16:1(9Z)); PC(O-16:0/14:1(9Z)); PC(O-16:0/16:1(9Z)); PC(O-16:0/18:0); PC(O-16:0/20:0); PC(O-16:0/20:4(8Z,11Z,14Z,17Z)); PC(O-16:0/22:0); PC(O-16:0/22:6(4Z,7Z,10Z,13Z,16Z,19Z)); PC(O-16:1(9Z)/14:1(9Z)); PC(O-16:1(9Z)/16:1(9Z)); PC(O-16:1(9Z)/18:0); PC(O-16:1(9Z)/18:2(9Z,12Z)); PC(O-16:1(9Z)/20:0); PC(O-16:1(9Z)/20:4(8Z,11Z,14Z,17Z)); PC(O-16:1(9Z)/22:0); PC(O-18:0/18:0); PC(O-18:0/18:2(9Z,12Z)); PC(O-18:0/20:0); PC(O-18:0/20:4(8Z,11Z,14Z,17Z)); PC(O-18:0/22:0); PC(O-18:0/22:6(4Z,7Z,10Z,13Z,16Z,19Z)); PC(O-18:0/24:0); PC(O-18:1(11Z)/16:0); PC(O-18:1(11Z)/18:2(9Z,12Z)); PC(O-18:1(9Z)/16:0); PC(O-18:1(9Z)/18:0); PC(O-18:1(9Z)/18:1(11Z)); PC(O-18:1(9Z)/18:2(9Z,12Z)); PC(O-18:1(9Z)/20:0); PC(O-18:1(9Z)/20:1(11Z)); PC(O-18:1(9Z)/20:4(8Z,11Z,14Z,17Z)); PC(O-18:1(9Z)/22:0); PC(O-18:1(9Z)/24:0); PC(O-18:2(9Z,12Z)/18:2(9Z,12Z)); PC(O-18:2(9Z,12Z)/20:0); PC(O-18:2(9Z,12Z)/22:0); PC(O-18:2(9Z,12Z)/24:0); PC(O-20:0/18:3(6Z,9Z,12Z)); PC(O-20:0/18:3(9Z,12Z,15Z)); PC(O-20:0/20:0); PC(O-20:0/20:4(8Z,11Z,14Z,17Z)); PC(O-20:0/22:0); PC(O-20:1(11Z)/20:4(8Z,11Z,14Z,17Z)); PC(O-22:0/18:3(6Z,9Z,12Z)); PC(O-22:0/18:3(9Z,12Z,15Z)); PC(O-22:0/20:1(11Z)); PC(O-22:0/20:4(8Z,11Z,14Z,17Z)); PC(O-22:0/22:3(10Z,13Z,16Z)); PC(O-22:0/22:6(4Z,7Z,10Z,13Z,16Z,19Z)); PC(O-22:1(13Z)/20:4(8Z,11Z,14Z,17Z)); PC(O-22:1(13Z)/22:2(13Z,16Z)); PC(O-22:1(13Z)/22:3(10Z,13Z,16Z)); PC(O-22:2(13Z,16Z)/20:2(11Z,14Z)); PC(O-22:2(13Z,16Z)/22:2(13Z,16Z)); PC(O-22:2(13Z,16Z)/22:3(10Z,13Z,16Z)); PC(O-22:3(10Z,13Z,16Z)/22:3(10Z,13Z,16Z)); PC(O-24:0/18:3(6Z,9Z,12Z)); PC(O-24:0/18:3(9Z,12Z,15Z)); PC(O-24:0/20:4(8Z,11Z,14Z,17Z)); LysoPC(P-18:0/0:0); Carbachol (PMID 1417779, 6091414, 1373616, 8344290, 2519894, 7730640, 1636494)